Transport, Outer Membrane in Prevotella disiens JCM 6334 ATCC 29426
Subsystem of EMBL GEMs Prevotella disiens JCM 6334 ATCC 29426, a genome-scale metabolic model of Prevotella disiens JCM 6334 ATCC 29426. It holds 15 reactions and 2 genes.
The model file names no subsystems; reactions are grouped by the subsystem or pathway that their identifiers have in BiGG, VMH, KEGG or MetaCyc, so a group may be only a fragment of its pathway.

- 2-Oxobutanoate [extracellular space] <=> 2-Oxobutanoate [periplasm]. 2-oxobutanoate transport via diffusion (extracellular to periplasm), encoded by DYI03_RS01895 [WP_004356564_1] or DYI03_RS11975 [WP_021668398_1].
- 3-Methylbutanoic acid [extracellular space] <=> 3-Methylbutanoic acid [periplasm]. 3-methylbutanoic acid transport via diffusion (extracellular to periplasm), encoded by DYI03_RS01895 [WP_004356564_1] or DYI03_RS11975 [WP_021668398_1].
- Adenosine [extracellular space] <=> Adenosine [periplasm]. Adenosine transport via diffusion (extracellular to periplasm), no gene assigned.
- Deoxyadenosine [extracellular space] <=> Deoxyadenosine [periplasm]. Deoxyadenosine transport via diffusion (extracellular to periplasm), no gene assigned.
- Deoxycytidine [extracellular space] <=> Deoxycytidine [periplasm]. Deoxycytidine transport via diffusion (extracellular to periplasm), no gene assigned.
- Deoxyuridine [extracellular space] <=> Deoxyuridine [periplasm]. Deoxyuridine transport via diffusion (extracellular to periplasm), no gene assigned.
- Fe-enterobactin [extracellular space] + H+ [periplasm] => H+ [cytosol] + Fe-enterobactin [periplasm]. Fe-enterobactin transport via ton system (extracellular), no gene assigned.
- Guanine [extracellular space] <=> Guanine [periplasm]. Guanine transport via diffusion (extracellular to periplasm), encoded by DYI03_RS01895 [WP_004356564_1] or DYI03_RS11975 [WP_021668398_1].
- Isobutyrate [extracellular space] <=> Isobutyrate [periplasm]. Isobutyrate transport via diffusion (extracellular to periplasm), encoded by DYI03_RS01895 [WP_004356564_1] or DYI03_RS11975 [WP_021668398_1].
- Inosine [extracellular space] <=> Inosine [periplasm]. Inosine transport via diffusion (extracellular to periplasm), no gene assigned.
- KDO(2)-lipid IV(A) [periplasm] => KDO(2)-lipid IV(A) [extracellular space]. KDO(2)-lipid IV A transport via vector (periplasm to extracellular), no gene assigned.
- Oxalate [extracellular space] <=> Oxalate [periplasm]. Oxalate:Formate antiporter (extracellular to periplasm), encoded by DYI03_RS01895 [WP_004356564_1] or DYI03_RS11975 [WP_021668398_1].
- H+ [periplasm] + Salmochelin-S4-Fe-III [extracellular space] => H+ [cytosol] + Salmochelin-S4-Fe-III [periplasm]. Salmochelin S4 Fe III transport via ton system extracellular, no gene assigned.
- Toluene [extracellular space] <=> Toluene [periplasm]. Toluene  outer membrane porin transport, encoded by DYI03_RS01895 [WP_004356564_1] or DYI03_RS11975 [WP_021668398_1].
- Uridine [extracellular space] <=> Uridine [periplasm]. Uridine transport via diffusion (extracellular to periplasm), no gene assigned.

Genes: DYI03_RS01895, DYI03_RS11975